One subsystem of AGORA 1.03 Bacteroides oleiciplenus YIT 12058, a genome-scale metabolic model of Bacteroides oleiciplenus YIT 12058: 19 reactions and 22 genes.

1. Aconitase, EC 4.2.1.3
   Citrate ⇌ Isocitrate  (cytosol)
   Genes: 742727.4.peg.3243

2. aconitase (half-reaction B, Isocitrate hydro-lyase), EC 4.2.1.3
   cis-Aconitate + H2O ⇌ Isocitrate  (cytosol)
   Genes: g.27474.CDS.3691 and unknown gene

3. Isocitrate Dehydrogenase (NADP)
   Isocitrate + NADP+ → 2-Oxoglutarate + CO2 + NADPH  (cytosol)
   Genes: 742727.4.peg.3244

4. 2-oxoglutarate synthase (rev)
   CO2 + Reduced ferredoxin + Succinyl-CoA ⇌ 2-Oxoglutarate + CoA + Oxidized ferredoxin + H+  (cytosol)
   Genes: 742727.4.peg.3703 or 742727.4.peg.3705 or 742727.4.peg.3706 or 742727.4.peg.5181 or 742727.4.peg.5182

5. aconitase (half-reaction A, Citrate hydro-lyase), EC 4.2.1.3
   Citrate ⇌ cis-Aconitate + H2O  (cytosol)
   Genes: g.27474.CDS.3691 and unknown gene

6. Oxaloacetate synthase, reversible
   Citrate + CoA + H+ ⇌ Acetyl-CoA + H2O + Oxaloacetate  (cytosol)
   Genes: 742727.4.peg.3245

7. Malate Dehydrogenase, EC 1.1.1.299, 1.1.1.37
   (S)-malate(2-) + NAD+ ⇌ H+ + NADH + Oxaloacetate  (cytosol)
   Genes: 742727.4.peg.1882 or 742727.4.peg.2975

8. ITP oxaloacetate carboxy lyase adding ITP phosphoenolpyruvate forming, irreversible
   ITP(3-) + Oxaloacetate → CO2 + IDP(3-) + Phosphoenolpyruvate  (cytosol)
   Genes: g.27474.CDS.4722

9. phosphoenolpyruvate carboxykinase
   ATP + Oxaloacetate ⇌ ADP + CO2 + Phosphoenolpyruvate  (cytosol)
   Genes: 742727.4.peg.5174

10. pyruvate carboxylase, EC 6.4.1.1
   ATP + Bicarbonate + pyruvate → ADP + H+ + Oxaloacetate + phosphate  (cytosol)
   Genes: g.27474.CDS.1084

11. succinate dehyrdogenase
   FADH2 + Ubiquinone-8 ⇌ FAD + Ubiquinol-8  (cytosol)
   Genes: g.27474.CDS.2532 and g.27474.CDS.2301

12. fumarate reductase
   Fumarate + Menaquinol 8 → Menaquinone 8 + Succinate  (cytosol)
   Genes: 742727.4.peg.2683 and 742727.4.peg.2684 and 742727.4.peg.2685

13. succinate dehydrogenase (irreversible) (menaquinone8)
   Menaquinone 8 + Succinate → Fumarate + Menaquinol 8  (cytosol)
   Genes: 742727.4.peg.2683 and 742727.4.peg.2684 and 742727.4.peg.2685

14. fumarate reductase, EC 1.3.99.1
   2-Demethylmenaquinol 8 + Fumarate → 2-Demethylmenaquinone 8 + Succinate  (cytosol)
   Genes: 742727.4.peg.2683 and 742727.4.peg.2684 and 742727.4.peg.2685

15. succinate dehydrogenase, EC 1.3.5.1
   FAD + Succinate ⇌ FADH2 + Fumarate  (cytosol)
   Genes: unknown gene and g.27474.CDS.2301 and g.27474.CDS.2532

16. fumarate reductase
   Fumarate + Ubiquinol-8 → Ubiquinone-8 + Succinate  (cytosol)

17. succinate dehydrogenase (irreversible)
   Ubiquinone-8 + Succinate → Fumarate + Ubiquinol-8  (cytosol)
   Genes: 742727.4.peg.2683 and 742727.4.peg.2684 and 742727.4.peg.2685

18. Fumarase, EC 4.2.1.2
   Fumarate + H2O ⇌ (S)-malate(2-)  (cytosol)
   Genes: 742727.4.peg.4453

19. succinyl-CoA synthetase (ADP-forming), EC 6.2.1.5
   ATP + CoA + Succinate ⇌ ADP + phosphate + Succinyl-CoA  (cytosol)
   Genes: 742727.4.peg.3458 or 742727.4.peg.3459

Genes: 742727.4.peg.3243, g.27474.CDS.3691, 742727.4.peg.2683, 742727.4.peg.2684, 742727.4.peg.2685, 742727.4.peg.4453, 742727.4.peg.3244, 742727.4.peg.1882, 742727.4.peg.2975, g.27474.CDS.4722, 742727.4.peg.3245, 742727.4.peg.3703, 742727.4.peg.3705, 742727.4.peg.3706, 742727.4.peg.5181, 742727.4.peg.5182, g.27474.CDS.1084, 742727.4.peg.5174, g.27474.CDS.2301, g.27474.CDS.2532, 742727.4.peg.3458, 742727.4.peg.3459

Subsystem: Citric acid cycle